# Cardiolipin Biosynthesis CL(18:2(9Z,12Z)/22:6(4Z,7Z,10Z,13Z,16Z,19Z)/18:0/14:0) (PW348472)

Organism: Mus musculus
Category: Metabolic
Propagated by homology from PW257534

## Description
Cardiolipin (CL) is an important component of the inner mitochondrial membrane where it constitutes about 20% of the total lipid composition. It is essential for the optimal function of numerous enzymes that are involved in mitochondrial energy metabolism (Wikipedia). Cardiolipin biosynthesis occurs mainly in the mitochondria, but there also exists an alternative synthesis route for CDP-diacylglycerol that takes place in the endoplasmic reticulum. This second route may supplement this pathway. All membrane-localized enzymes are coloured dark green in the image. First, dihydroxyacetone phosphate (or glycerone phosphate) from glycolysis is used by the cytosolic enzyme glycerol-3-phosphate dehydrogenase [NAD(+)] to synthesize sn-glycerol 3-phosphate. Second, the mitochondrial outer membrane enzyme glycerol-3-phosphate acyltransferase esterifies an acyl-group to the sn-1 position of sn-glycerol 3-phosphate to form 1-acyl-sn-glycerol 3-phosphate (lysophosphatidic acid or LPA). Third, the enzyme 1-acyl-sn-glycerol-3-phosphate acyltransferase converts LPA into phosphatidic acid (PA or 1,2-diacyl-sn-glycerol 3-phosphate) by esterifying an acyl-group to the sn-2 position of the glycerol backbone. PA is then transferred to the inner mitochondrial membrane to continue cardiolipin synthesis. Fourth, magnesium-dependent phosphatidate cytidylyltransferase catalyzes the conversion of PA into CDP-diacylglycerol. Fifth, CDP-diacylglycerol--glycerol-3-phosphate 3-phosphatidyltransferase synthesizes phosphatidylglycerophosphate (PGP). Sixth, phosphatidylglycerophosphatase and protein-tyrosine phosphatase dephosphorylates PGP to form phosphatidylglycerol (PG). Last, cardiolipin synthase catalyzes the synthesis of cardiolipin by transferring a phosphatidyl group from a second CDP-diacylglycerol to PG. It requires a divalent metal cation cofactor.

## Reactions among these elements
1. Dihydroxyacetone phosphate + NADH => Glycerol 3-phosphate + NAD; enzyme: Glycerol-3-phosphate dehydrogenase [NAD(+)], cytoplasmic (Gpd1)
2. Linoleoyl-CoA + Glycerol 3-phosphate => Coenzyme A + LysoPA(18:2(9Z,12Z)/0:0); enzyme: Glycerol-3-phosphate acyltransferase (Gpam), glycerol-3-phosphate acyltransferase
3. LysoPA(18:2(9Z,12Z)/0:0) + Docosahexaenoyl-CoA => PA(18:2(9Z,12Z)/22:6(4Z,7Z,10Z,13Z,16Z,19Z)) + Coenzyme A; enzyme: 1-Acyl-sn-glycerol-3-phosphate acyltransferase epsilon (Agpat5)
4. Cytidine triphosphate + PA(18:2(9Z,12Z)/22:6(4Z,7Z,10Z,13Z,16Z,19Z)) => Pyrophosphate + CDP-DG(18:2(9Z,12Z)/22:6(4Z,7Z,10Z,13Z,16Z,19Z)); enzyme: Phosphatidate cytidylyltransferase 2 (Cds2)
5. CDP-DG(18:2(9Z,12Z)/22:6(4Z,7Z,10Z,13Z,16Z,19Z)) + Glycerol 3-phosphate => PGP(18:2(9Z,12Z)/22:6(4Z,7Z,10Z,13Z,16Z,19Z)) + Cytidine monophosphate; enzyme: CDP-diacylglycerol--glycerol-3-phosphate 3-phosphatidyltransferase, mitochondrial (Pgs1)

## Proteins
Glycerol-3-phosphate dehydrogenase [NAD(+)], cytoplasmic (Gpd1, P13707); Glycerol-3-phosphate dehydrogenase [NAD(+)], cytoplasmic (Gpd1, Q5DTS5); 1-Acyl-sn-glycerol-3-phosphate acyltransferase epsilon (Agpat5, Q9D1E8); 1-acyl-sn-glycerol-3-phosphate acyltransferase epsilon (Agpat5, Q8CGN6); Phosphatidate cytidylyltransferase 2 (Cds2, Q99L43); Phosphatidate cytidylyltransferase 2 (Cds2, Q6NSU1); CDP-diacylglycerol--glycerol-3-phosphate 3-phosphatidyltransferase, mitochondrial (Pgs1, Q8BHF7); CDP-diacylglycerol--glycerol-3-phosphate 3-phosphatidyltransferase, mitochondrial (Pgs1, Q8R4R7); Phosphatidylglycerophosphatase and protein-tyrosine phosphatase 1 (Ptpmt1, Q66GT5); Phosphatidylglycerophosphatase and protein-tyrosine phosphatase 1 (Ptpmt1, Q9D622); Glycerol-3-phosphate acyltransferase; Cardiolipin synthase

## Genes in the diagram
Gpam, Crls1

## Metabolites
CDP-DG(18:0/14:0); CDP-DG(18:2(9Z,12Z)/22:6(4Z,7Z,10Z,13Z,16Z,19Z)); Coenzyme A; Cytidine monophosphate; Cytidine triphosphate; Dihydroxyacetone phosphate; Docosahexaenoyl-CoA; Glycerol 3-phosphate; Hydrogen Ion; Linoleoyl-CoA; LysoPA(18:2(9Z,12Z)/0:0); NAD; NADH; PA(18:2(9Z,12Z)/22:6(4Z,7Z,10Z,13Z,16Z,19Z)); PG(16:0/16:0); PGP(18:2(9Z,12Z)/22:6(4Z,7Z,10Z,13Z,16Z,19Z)); Phosphate; Pyrophosphate; Water